Lactobacillus plantarum 90sk (Tjmoutinho/Lactobacillus): Methane metabolism
Organism: Lactiplantibacillus plantarum
3 reactions and 5 genes.
The model file names no subsystems; reactions are grouped by the subsystem or pathway that their identifiers have in BiGG, VMH, KEGG or MetaCyc, so a group may be only a fragment of its pathway.

1. ATP:D-fructose-6-phosphate 1-phosphotransferase (rxn00545_c), EC 2.7.1.11
   ATP + D-fructose-6-phosphate <-> ADP + H+ + D-fructose-1,6-bisphosphate  (cytosol)
   Genes: 1590__SBML_DOTKSBML_DOT__peg_._36 or (1590__SBML_DOTKSBML_DOT__peg_._3060 or 1590__SBML_DOTKSBML_DOT__peg_._933)

2. D-Fructose-1,6-bisphosphate 1-phosphohydrolase (rxn00549_c), EC 3.1.3.11
   H2O + D-fructose-1,6-bisphosphate -> Phosphate + D-fructose-6-phosphate  (cytosol)
   Genes: 1590__SBML_DOTKSBML_DOT__peg_._1435

3. D-fructose-1,6-bisphosphate D-glyceraldehyde-3-phosphate-lyase (glycerone-phosphate-forming) (rxn00786_c), EC 4.1.2.13
   D-fructose-1,6-bisphosphate <-> Glycerone-phosphate + Glyceraldehyde3-phosphate  (cytosol)
   Genes: 1590__SBML_DOTKSBML_DOT__peg_._1501

Genes: 1590__SBML_DOTKSBML_DOT__peg_._36, 1590__SBML_DOTKSBML_DOT__peg_._3060, 1590__SBML_DOTKSBML_DOT__peg_._933, 1590__SBML_DOTKSBML_DOT__peg_._1435, 1590__SBML_DOTKSBML_DOT__peg_._1501